Escherichia coli str. K-12 substr. MG1655 (brsynth/rpExtractSink): metacyc:pyridoxal 5'-phosphate salvage II (plants)
Organism: Escherichia coli K-12
8 reactions and 3 genes.
The model file names no subsystems; reactions are grouped by the subsystem or pathway that their identifiers have in BiGG, VMH, KEGG or MetaCyc, so a group may be only a fragment of its pathway.

- pyridoxal 5'-phosphate + H2O → pyridoxal + phosphate in the cytoplasm. R266F0806 (EC 3.1.3.74), no gene assigned.
- ATP + pyridoxal → H(+) + pyridoxal 5'-phosphate + ADP in the cytoplasm. RE1E9863A (EC 2.7.1.35), encoded by PDXK_ECOLI or PDXY_ECOLI.
- H2O + pyridoxine 5'-phosphate(2-) → pyridoxine + phosphate in the cytoplasm. R40B2620 (EC 3.1.3.74), no gene assigned.
- ATP + pyridoxine → H(+) + pyridoxine 5'-phosphate(2-) + ADP in the cytoplasm. R74E65BB2 (EC 2.7.1.35), encoded by PDXK_ECOLI.
- O2 + pyridoxine 5'-phosphate(2-) → pyridoxal 5'-phosphate + H2O2 in the cytoplasm. R9A4262A (EC 1.4.3.5), encoded by PDXH_ECOLI.
- H2O + pyridoxamine 5'-phosphate + O2 → NH4(+) + pyridoxal 5'-phosphate + H2O2 in the cytoplasm. R47BD1A4 (EC 1.4.3.5), encoded by PDXH_ECOLI.
- ATP + pyridoxamine → H(+) + pyridoxamine 5'-phosphate + ADP in the cytoplasm. R718431EF (EC 2.7.1.35), encoded by PDXK_ECOLI.
- H2O + pyridoxamine 5'-phosphate → pyridoxamine + phosphate in the cytoplasm. RFE8FD7B4 (EC 3.1.3.74), no gene assigned.

Genes: PDXH_ECOLI, PDXK_ECOLI, PDXY_ECOLI